Tyrosine metabolism in an organism or community that the file does not name
Subsystem of Model Exported from COBRA Toolbox (emilpaulitz/PCM), a genome-scale metabolic model of an organism or community that the file does not name. It holds 6 reactions and 4 genes.

reaction | equation | compartment | EC | gene rule | PMID
rxn02771 | N-Methyltyramine + S-Adenosylmethionine -> H+, proton + Hordenine + Adenosylhomocysteine | chloroplast | - | ATZin9_1G57460 | -
4-fumarylacetoacetate fumarylhydrolase | 2 H+, proton + Acetoacetate + Fumarate -> H2O, water + 4-Fumarylacetoacetate | chloroplast | - | - | -
succinate-semialdehyde:NAD+ oxidoreductase | H2O, water + Succinate semialdehyde + Nicotinamide adenine dinucleotide -> Nicotinamide adenine dinucleotide - reduced + Succinate + H+, proton | chloroplast | - | - | -
4-hydroxyphenylethanol:NAD+ oxidoreductase | Nicotinamide adenine dinucleotide - reduced + H+, proton + 4-Hydroxyphenylacetaldehyde -> 4-Hydroxyphenylethanol + Nicotinamide adenine dinucleotide | chloroplast | - | ATZin9_1G32460 | -
rxn02771 | N-Methyltyramine + S-Adenosylmethionine -> H+, proton + Hordenine + Adenosylhomocysteine | chloroplast | - | ATZin9_3G58090 | -
rxn02771 | N-Methyltyramine + S-Adenosylmethionine -> H+, proton + Hordenine + Adenosylhomocysteine | chloroplast | - | ATZin9_5G28390 | -

Genes: ATZin9_1G57460, ATZin9_3G58090, ATZin9_5G28390, ATZin9_1G32460